Glycine and Serine Metabolism in an organism or community that the file does not name
Subsystem of 147 (SBRG/bigg_models), a genome-scale metabolic model of an organism or community that the file does not name. It holds 14 reactions and 14 genes.

reaction | equation | compartment | EC | gene rule | PMID
DSERDHr: D-serine dehydrogenase | D-Serine + NADP+ ⇌ NADPH + 2-Aminomalonate semialdehyde + H+ | cytosol | - | ECSF_1434 | -
LSERDHr: L-serine dehydrogenase | NADP+ + L-Serine ⇌ NADPH + 2-Aminomalonate semialdehyde + H+ | cytosol | 1.1.1.276 | ECSF_1434 | -
GLYCK2: Glycerate kinase | (R)-Glycerate + ATP → D-Glycerate 2-phosphate + H+ + ADP | cytosol | 2.7.1.165, 2.7.1.31 | ECSF_2960 | -
MTRPOX: N-methyltryptophan oxidase | N-Methyltryptophan + O2 + H2O → Hydrogen peroxide + L-Tryptophan + Formaldehyde | cytosol | 1.5.3.2 | ECSF_0958 | -
PGCD: Phosphoglycerate dehydrogenase | NAD+ + 3-Phospho-D-glycerate → NADH + H+ + 3-Phosphohydroxypyruvate | cytosol | 1.1.1.95 | ECSF_2706 | -
PSERT: Phosphoserine transaminase | L-Glutamate + 3-Phosphohydroxypyruvate → 2-Oxoglutarate + O-Phospho-L-serine | cytosol | 2.6.1.52 | ECSF_0828 | -
PSP_L: Phosphoserine phosphatase (L-serine) | H2O + O-Phospho-L-serine → Phosphate + L-Serine | cytosol | 3.1.3.3 | ECSF_4321 | -
GHMT2r: Glycine hydroxymethyltransferase, reversible | L-Serine + 5,6,7,8-Tetrahydrofolate ⇌ H2O + Glycine + 5,10-Methylenetetrahydrofolate | cytosol | 2.1.2.1 | ECSF_2389 | -
GLYAT: Glycine C-acetyltransferase | Acetyl-CoA + Glycine ⇌ CoA + L-2-Amino-3-oxobutanoate | cytosol | 2.3.1.29, 2.3.1.37 | ECSF_3453 | -
SERD_L: L-serine deaminase | L-Serine → Pyruvate + Ammonium | cytosol | 4.3.1.15, 4.3.1.17, 4.3.1.19 | ECSF_2952 or ECSF_1670 or ECSF_1670 or ECSF_3553 | -
PSP_Lpp: Phospho-L-serine phosphatase (periplasmic) | O-Phospho-L-serine + H2O → Phosphate + L-Serine | periplasm | 3.1.3.3 | ECSF_3925 | -
SARCOX: Sarcosine oxidase | Sarcosine + H2O + O2 → Glycine + Hydrogen peroxide + Formaldehyde | cytosol | 1.5.3.1 | ECSF_0958 | -
SERD_D: D-serine deaminase | D-Serine → Pyruvate + Ammonium | cytosol | 4.3.1.18 | ECSF_2236 | -
THRD: L-threonine dehydrogenase | L-Threonine + NAD+ → L-2-Amino-3-oxobutanoate + NADH + H+ | cytosol | 1.1.1.103 | ECSF_3452 | -